AGORA2 Bacillus cereus NVH0597 99: Unassigned
Organism: Bacillus cereus NVH0597 99
5 reactions and 10 genes.

1. Propanoate:CoA ligase (AMP-forming) irreversible (r0318i)
   ATP + proton + Propionate → Propinol adenylate + Diphosphate  (cytosol)
   Genes: BC059799_RS18840

2. Propinol Adenylate:Coa Ligase (AMP-Forming) Ec:6.2.1.17 Ec:6.2.1.1 (r0220)
   Propinol adenylate + Coenzyme A ⇌ AMP + proton + Propanoyl-CoA  (cytosol)
   Genes: BC059799_RS18840

3. ATP:(R)-Glycerate 3-Phosphotransferase Ec:2.7.1.31 (r0339)
   ATP + D-glycerate → 3-Phospho-D-glycerate + ADP + proton  (cytosol)
   Genes: BC059799_RS20010 or BC059799_RS15850 or BC059799_RS27540 or WP_000869562.1 or BC059799_RS14770 or BC059799_RS12525 or BC059799_RS14985 or BC059799_RS17675

4. Isocitrate:NADP+ Oxidoreductase (Decarboxylating) Ec:1.1.1.42 (r0422)
   Isocitrate + Nicotinamide adenine dinucleotide phosphate ⇌ oxalatosuccinate(3-) + proton + Nicotinamide adenine dinucleotide phosphate - reduced  (cytosol)
   Genes: BC059799_RS19225

5. Oxalosuccinate:NADP+ Oxidoreductase (Decarboxylating) Ec:1.1.1.42 (r0082)
   oxalatosuccinate(3-) + proton → 2-Oxoglutarate + Carbon dioxide  (cytosol)
   Genes: BC059799_RS19225